L-tryptophan biosynthesis in an organism or community that the file does not name
Subsystem of filtered-Reactions.tbl (DriesClose/Validation-PaRMMoSaHN), a genome-scale metabolic model of an organism or community that the file does not name. It holds 7 reactions and 7 genes.

reaction | equation | compartment | EC | gene rule | PMID
chorismate pyruvate-lyase (amino-accepting; anthranilate-forming) | NH3 + Chorismate -> Pyruvate + H+ + H2O + Anthranilate | cytosol | 4.1.3.27 | KMAKEL_14850 and KMAKEL_14855 | -
N-(5-Phospho-D-ribosyl)anthranilate:pyrophosphate phosphoribosyl-transferase | PRPP + Anthranilate -> H+ + PPi + N-5-phosphoribosyl-anthranilate | cytosol | 2.4.2.18 | KMAKEL_14860 | -
N-(5-Phospho-beta-D-ribosyl)anthranilate ketol-isomerase | N-5-phosphoribosyl-anthranilate <-> 1-(2-carboxyphenylamino)-1-deoxyribulose 5-phosphate | cytosol | 5.3.1.24 | KMAKEL_14870 | -
1-(2-Carboxyphenylamino)-1-deoxy-D-ribulose-5-phosphate carboxy-lyase(cyclizing) | H+ + 1-(2-carboxyphenylamino)-1-deoxyribulose 5-phosphate -> CO2 + H2O + Indoleglycerol phosphate | cytosol | 4.1.1.48 | KMAKEL_14865 | -
(1S,2R)-1-C-(indol-3-yl)glycerol 3-phosphate D-glyceraldehyde-3-phosphate-lyase | Indoleglycerol phosphate <-> indol + Glyceraldehyde3-phosphate | cytosol | 4.2.1.20 | KMAKEL_14875 and KMAKEL_14880 | -
L-serine hydro-lyase (adding indole; L-tryptophan-forming) | L-Serine + indol -> H2O + L-Tryptophan | cytosol | 4.2.1.20 | KMAKEL_14875 and KMAKEL_14880 | -
Chorismate pyruvate-lyase (amino-accepting) | L-Glutamine + Chorismate -> Pyruvate + H+ + L-Glutamate + Anthranilate | cytosol | 4.1.3.27 | KMAKEL_14850 and KMAKEL_14855 | -